molybdenum cofactor biosynthesis in an organism or community that the file does not name
Subsystem of bin1.mdl (vicru93/Community-scale-metabolic-modelling-in-AD), a genome-scale metabolic model of an organism or community that the file does not name. It holds 5 reactions and 12 genes.
The model file names no subsystems; reactions are grouped by the subsystem or pathway that their identifiers have in BiGG, VMH, KEGG or MetaCyc, so a group may be only a fragment of its pathway.

- H2O [cytosol] + ATP [cytosol] + Molybdate [extracellular space] => ADP [cytosol] + Phosphate [cytosol] + H+ [cytosol] + Molybdate [cytosol]. ATP phosphohydrolase (molybdate-importing) (EC 3.6.3.29), encoded by bin1.fa_assembly.RAST.CDS.940 and bin1.fa_assembly.RAST.CDS.940_mRNA.
- H+ + Molybdate + 5'-O-{[({[(5aR,8R,9aR)-2-amino-4-oxo-6-sulfanyl-7-sulfido-3,5,5a,8,9a,10-hexahydro-4H-pyrano[3,2-g]pteridin-8-yl]methoxy}phosphinato)oxy]phosphinato}adenosine => H2O + AMP + Mo-molybdopterin in the cytosol. adenylyl-molybdopterin:molybdate molybdate transferase (AMP-forming) (EC 2.10.1.1), encoded by bin1.fa_assembly.RAST.CDS.2188_mRNA and bin1.fa_assembly.RAST.CDS.1142 and bin1.fa_assembly.RAST.CDS.2188 and bin1.fa_assembly.RAST.CDS.768_mRNA and bin1.fa_assembly.RAST.CDS.768 and bin1.fa_assembly.RAST.CDS.1142_mRNA.
- H2O + (8S)-3',8-cyclo-7,8-dihydroguanosine 5'-triphosphate <=> PPi + 8-amino-2,12,12-trihydroxy-4,4a,5a,6,9,10,11,11a,12,12a-decahydro-[1,3,2]dioxaphosphinino[4',5':5,6]pyrano[3,2-g]pteridine 2-oxide in the cytosol. [c0] (EC 4.6.1.17), encoded by bin1.fa_assembly.RAST.CDS.205 and bin1.fa_assembly.RAST.CDS.205_mRNA.
- H2O + 8-amino-2,12,12-trihydroxy-4,4a,5a,6,9,10,11,11a,12,12a-decahydro-[1,3,2]dioxaphosphinino[4',5':5,6]pyrano[3,2-g]pteridine 2-oxide + 2 Thiocarboxylated-MPT-synthases <=> 4 H+ + Molybdopterin + 2 C-terminal Gly-Gly residue in the cytosol. [c0] (EC 2.8.1.12), encoded by bin1.fa_assembly.RAST.CDS.1693 and bin1.fa_assembly.RAST.CDS.1693_mRNA.
- Molybdopterin + 2 MPT-Synthases [c0] => H2O + 8-amino-2,12,12-trihydroxy-4,4a,5a,6,9,10,11,11a,12,12a-decahydro-[1,3,2]dioxaphosphinino[4',5':5,6]pyrano[3,2-g]pteridine 2-oxide + 2 Thiocarboxylated-MPT-synthases in the cytosol. thiocarboxylated molybdopterin synthase:cyclic pyranopterin monophosphate sulfurtransferase (EC 2.8.1.12), encoded by bin1.fa_assembly.RAST.CDS.1693 and bin1.fa_assembly.RAST.CDS.1693_mRNA.

Genes: bin1.fa_assembly.RAST.CDS.940, bin1.fa_assembly.RAST.CDS.940_mRNA, bin1.fa_assembly.RAST.CDS.205, bin1.fa_assembly.RAST.CDS.205_mRNA, bin1.fa_assembly.RAST.CDS.1693, bin1.fa_assembly.RAST.CDS.1693_mRNA, bin1.fa_assembly.RAST.CDS.2188_mRNA, bin1.fa_assembly.RAST.CDS.1142, bin1.fa_assembly.RAST.CDS.2188, bin1.fa_assembly.RAST.CDS.768_mRNA, bin1.fa_assembly.RAST.CDS.768, bin1.fa_assembly.RAST.CDS.1142_mRNA